Phenylpropanoid biosynthesis in an organism or community that the file does not name
Subsystem of H_volcanii_curated (amyschmid/Haloferax-volcanii-model), a genome-scale metabolic model of an organism or community that the file does not name. It holds 4 reactions and 1 gene.
The model file names no subsystems; reactions are grouped by the subsystem or pathway that their identifiers have in BiGG, VMH, KEGG or MetaCyc, so a group may be only a fragment of its pathway.

reaction | equation | compartment | EC | gene rule | PMID
sinapoyl aldehyde:NAD oxidoreductase | H2O + NAD + Sinapaldehyde <-> NADH + 2 H+ + Sinapate | cytosol_0 | 1.2.1.68 | fig|309800__SBML_DOT6SBML_DOT__peg.3259 | -
sinapoyl aldehyde:NADP oxidoreductase | H2O + NADP + Sinapaldehyde <-> NADPH + 2 H+ + Sinapate | cytosol_0 | 1.2.1.68 | fig|309800__SBML_DOT6SBML_DOT__peg.3259 | -
Coniferyl aldehyde:NAD oxidoreductase | H2O + NAD + Ferulaldehyde <-> NADH + 2 H+ + Ferulate | cytosol_0 | 1.2.1.68 | fig|309800__SBML_DOT6SBML_DOT__peg.3259 | -
Coniferyl aldehyde:NADP oxidoreductase | H2O + NADP + Ferulaldehyde <-> NADPH + 2 H+ + Ferulate | cytosol_0 | 1.2.1.68 | fig|309800__SBML_DOT6SBML_DOT__peg.3259 | -